A KEGG organism pathway
Organism: Enterobacter cloacae ECNIH2 (Prokaryotes > Bacteria > Enterobacteria > Enterobacter)
Derived from the reference map by orthology, which does not show that the pathway is active here.

Reaction sequence 1
Step 1: UDP-N-acetyl-alpha-D-glucosamine => UDP-3-O-(3-hydroxytetradecanoyl)-N-acetylglucosamine. (3R)-3-Hydroxytetradecanoyl-[acyl-carrier protein] + UDP-N-acetyl-alpha-D-glucosamine <=> Acyl-carrier protein + UDP-3-O-(3-hydroxytetradecanoyl)-N-acetylglucosamine (R04567, EC 2.3.1.129). Catalysed by UDP-N-acetylglucosamine acyltransferase: ECNIH2_05055.
Step 2: UDP-3-O-(3-hydroxytetradecanoyl)-N-acetylglucosamine => UDP-3-O-(3-hydroxytetradecanoyl)-D-glucosamine. UDP-3-O-(3-hydroxytetradecanoyl)-N-acetylglucosamine + H2O <=> UDP-3-O-(3-hydroxytetradecanoyl)-D-glucosamine + Acetate (R04587, EC 3.5.1.108). Catalysed by UDP-3-O-[3-hydroxymyristoyl] N-acetylglucosamine deacetylase: lpxC (ECNIH2_04615).
Step 3: UDP-3-O-(3-hydroxytetradecanoyl)-D-glucosamine => UDP-2,3-bis(3-hydroxytetradecanoyl)glucosamine. UDP-3-O-(3-hydroxytetradecanoyl)-D-glucosamine + (3R)-3-Hydroxytetradecanoyl-[acyl-carrier protein] <=> UDP-2,3-bis(3-hydroxytetradecanoyl)glucosamine + Acyl-carrier protein (R04550, EC 2.3.1.191). Catalysed by UDP-3-O-[3-hydroxymyristoyl] glucosamine N-acyltransferase: lpxD (ECNIH2_05045).
Step 4: UDP-2,3-bis(3-hydroxytetradecanoyl)glucosamine => Lipid X. UDP-2,3-bis(3-hydroxytetradecanoyl)glucosamine + H2O <=> UMP + Lipid X (R04549, EC 3.6.1.54). Catalysed by UDP-2,3-diacylglucosamine hydrolase: ECNIH2_06275.
Step 5: UDP-2,3-bis(3-hydroxytetradecanoyl)glucosamine + Lipid X => Lipid A disaccharide. UDP-2,3-bis(3-hydroxytetradecanoyl)glucosamine + Lipid X <=> UDP + Lipid A disaccharide (R04606, EC 2.4.1.182). Catalysed by lipid-A-disaccharide synthase: lpxB (ECNIH2_05060).
Step 6: Lipid A disaccharide => 2,3,2'3'-Tetrakis(3-hydroxytetradecanoyl)-D-glucosaminyl-1,6-beta-D-glucosamine 1,4'-bisphosphate. ATP + Lipid A disaccharide <=> ADP + 2,3,2'3'-Tetrakis(3-hydroxytetradecanoyl)-D-glucosaminyl-1,6-beta-D-glucosamine 1,4'-bisphosphate (R04657, EC 2.7.1.130). Catalysed by tetraacyldisaccharide 4'-kinase: lpxK (ECNIH2_08445).
Step 7: 2,3,2'3'-Tetrakis(3-hydroxytetradecanoyl)-D-glucosaminyl-1,6-beta-D-glucosamine 1,4'-bisphosphate => 3-Deoxy-D-manno-octulosonyl-lipid IV(A). 2,3,2'3'-Tetrakis(3-hydroxytetradecanoyl)-D-glucosaminyl-1,6-beta-D-glucosamine 1,4'-bisphosphate + CMP-3-deoxy-D-manno-octulosonate <=> 3-Deoxy-D-manno-octulosonyl-lipid IV(A) + CMP (R04658, EC 2.4.99.12). Catalysed by 3-deoxy-D-manno-octulosonic-acid transferase: ECNIH2_01295.
Step 8: 3-Deoxy-D-manno-octulosonyl-lipid IV(A) => KDO2-lipid IVA. 3-Deoxy-D-manno-octulosonyl-lipid IV(A) + CMP-3-deoxy-D-manno-octulosonate <=> KDO2-lipid IVA + CMP (R05074, EC 2.4.99.13). Catalysed by 3-deoxy-D-manno-octulosonic-acid transferase: ECNIH2_01295.
Step 9: KDO2-lipid IVA => Lauroyl-KDO2-lipid IV(A). Dodecanoyl-[acyl-carrier protein] + KDO2-lipid IVA <=> Lauroyl-KDO2-lipid IV(A) + Acyl-carrier protein (R05146, EC 2.3.1.241). Catalysed by Kdo2-lipid IVA lauroyltransferase/acyltransferase: ECNIH2_09000, ECNIH2_11955.
Step 10: Lauroyl-KDO2-lipid IV(A) => KDO2-lipid A. Tetradecanoyl-[acp] + Lauroyl-KDO2-lipid IV(A) <=> KDO2-lipid A + Acyl-carrier protein (R05075, EC 2.3.1.243). Catalysed by lauroyl-Kdo2-lipid IVA myristoyltransferase: ECNIH2_13450.

Further reactions
* 1-Dephospho-KDO2-lipid A => 1-PEtN-KDO2-lipid A. Phosphatidylethanolamine + 1-Dephospho-KDO2-lipid A <=> Diacylglycerol + 1-PEtN-KDO2-lipid A (R12202, EC 2.7.8.43). Catalysed by lipid A ethanolaminephosphotransferase: ECNIH2_10205, ECNIH2_25895.
* Undecaprenyl phosphate alpha-L-Ara4N + 2,3,2'3'-Tetrakis(3-hydroxytetradecanoyl)-D-glucosaminyl-1,6-beta-D-glucosamine 1,4'-bisphosphate => Lipid IIA. Undecaprenyl phosphate alpha-L-Ara4N + 2,3,2'3'-Tetrakis(3-hydroxytetradecanoyl)-D-glucosaminyl-1,6-beta-D-glucosamine 1,4'-bisphosphate <=> Lipid IIA + di-trans,poly-cis-Undecaprenyl phosphate (R09773, EC 2.4.2.43). Catalysed by 4-amino-4-deoxy-L-arabinose transferase: arnT (ECNIH2_22135).
* Lipid IIA => Lipid IIB. Palmitoylphosphatidylcholine + Lipid IIA <=> 2-Acyl-sn-glycero-3-phosphocholine + Lipid IIB (R12206, EC 2.3.1.251). Catalysed by lipid IVA palmitoyltransferase: pagP (ECNIH2_06925), ECNIH2_14910.
* 2,3,2'3'-Tetrakis(3-hydroxytetradecanoyl)-D-glucosaminyl-1,6-beta-D-glucosamine 1,4'-bisphosphate => Lipid IVB. Palmitoylphosphatidylcholine + 2,3,2'3'-Tetrakis(3-hydroxytetradecanoyl)-D-glucosaminyl-1,6-beta-D-glucosamine 1,4'-bisphosphate <=> 2-Acyl-sn-glycero-3-phosphocholine + Lipid IVB (R12187, EC 2.3.1.251). Catalysed by lipid IVA palmitoyltransferase: pagP, ECNIH2_14910.
* Undecaprenyl phosphate alpha-L-Ara4N + Lipid IVB => Lipid IIB. Undecaprenyl phosphate alpha-L-Ara4N + Lipid IVB <=> Lipid IIB + di-trans,poly-cis-Undecaprenyl phosphate (R12207, EC 2.4.2.43). Catalysed by 4-amino-4-deoxy-L-arabinose transferase: arnT.
* Deacyl-lipid IVA => Deacyl-lipid IVB. Palmitoylphosphatidylcholine + Deacyl-lipid IVA <=> 2-Acyl-sn-glycero-3-phosphocholine + Deacyl-lipid IVB (R12200, EC 2.3.1.251). Catalysed by lipid IVA palmitoyltransferase: pagP, ECNIH2_14910.
* KDO2-lipid IVA => (9Z)-Hexadec-9-enoyl-KDO2-lipid IV(A). Hexadecenoyl-[acyl-carrier protein] + KDO2-lipid IVA <=> (9Z)-Hexadec-9-enoyl-KDO2-lipid IV(A) + Acyl-carrier protein (R10906, EC 2.3.1.242). Catalysed by KDO2-lipid IV(A) palmitoleoyltransferase: ECNIH2_16305.
* (9Z)-Hexadec-9-enoyl-KDO2-lipid IV(A) => Palmitoleoyl-myristoyl-KDO2-lipid A. Tetradecanoyl-[acp] + (9Z)-Hexadec-9-enoyl-KDO2-lipid IV(A) <=> Palmitoleoyl-myristoyl-KDO2-lipid A + Acyl-carrier protein (R12197, EC 2.3.1.243). Catalysed by lauroyl-Kdo2-lipid IVA myristoyltransferase: ECNIH2_13450.
* Undecaprenyl phosphate alpha-L-Ara4N + KDO2-lipid A => alpha-Kdo-(2->4)-alpha-Kdo-(2->6)-[4-P-L-Ara4N]-lipid A. KDO2-lipid A + Undecaprenyl phosphate alpha-L-Ara4N <=> alpha-Kdo-(2->4)-alpha-Kdo-(2->6)-[4-P-L-Ara4N]-lipid A + di-trans,poly-cis-Undecaprenyl phosphate (R09781, EC 2.4.2.43). Catalysed by 4-amino-4-deoxy-L-arabinose transferase: arnT.
* KDO2-lipid A => KDO2-lipid A 1-diphosphate. di-trans,poly-cis-Undecaprenyl diphosphate + KDO2-lipid A <=> di-trans,poly-cis-Undecaprenyl phosphate + KDO2-lipid A 1-diphosphate (R11186, EC 2.7.4.29). Catalysed by Kdo2-lipid A phosphotransferase: ECNIH2_15670.
* KDO2-lipid A => PEtN-KDO2-lipid A. Phosphatidylethanolamine + KDO2-lipid A <=> 1,2-Diacyl-sn-glycerol + PEtN-KDO2-lipid A (R11204, EC 2.7.8.42). Catalysed by KDO II ethanolaminephosphotransferase: ECNIH2_01780.
* KDO2-lipid A => KDO2-lipid A 1-(2-aminoethyl diphosphate). Phosphatidylethanolamine + KDO2-lipid A <=> Diacylglycerol + KDO2-lipid A 1-(2-aminoethyl diphosphate) (R11555, EC 2.7.8.43). Catalysed by lipid A ethanolaminephosphotransferase: ECNIH2_10205, ECNIH2_25895.
* KDO2-lipid A 1-(2-aminoethyl diphosphate) => KDO2-lipid A 1,4'-bis(2-aminoethyl diphosphate). Phosphatidylethanolamine + KDO2-lipid A 1-(2-aminoethyl diphosphate) <=> Diacylglycerol + KDO2-lipid A 1,4'-bis(2-aminoethyl diphosphate) (R11557, EC 2.7.8.43). Catalysed by lipid A ethanolaminephosphotransferase: ECNIH2_10205, ECNIH2_25895.
* KDO2-lipid A => C16-KDO2-lipid A. Palmitoylphosphatidylcholine + KDO2-lipid A <=> 2-Acyl-sn-glycero-3-phosphocholine + C16-KDO2-lipid A (R12211, EC 2.3.1.251). Catalysed by lipid IVA palmitoyltransferase: pagP, ECNIH2_14910.
* D-Arabinose 5-phosphate => 3-Deoxy-D-manno-octulosonate 8-phosphate. 3-Deoxy-D-manno-octulosonate 8-phosphate + Orthophosphate <=> Phosphoenolpyruvate + D-Arabinose 5-phosphate + H2O (R03254, EC 2.5.1.55). Catalysed by 2-dehydro-3-deoxyphosphooctonate aldolase (KDO 8-P synthase): ECNIH2_12875.
* 3-Deoxy-D-manno-octulosonate 8-phosphate => 3-Deoxy-D-manno-octulosonate. 3-Deoxy-D-manno-octulosonate 8-phosphate + H2O <=> 3-Deoxy-D-manno-octulosonate + Orthophosphate (R03350, EC 3.1.3.45). Catalysed by 3-deoxy-D-manno-octulosonate 8-phosphate phosphatase (KDO 8-P phosphatase): ECNIH2_20790.
* 3-Deoxy-D-manno-octulosonate => CMP-3-deoxy-D-manno-octulosonate. CTP + 3-Deoxy-D-manno-octulosonate <=> Diphosphate + CMP-3-deoxy-D-manno-octulosonate (R03351, EC 2.7.7.38). Catalysed by 3-deoxy-manno-octulosonate cytidylyltransferase (CMP-KDO synthetase): ECNIH2_08460.
* Sedoheptulose 7-phosphate <=> D-glycero-beta-D-manno-Heptose 7-phosphate (R05645, EC 5.3.1.28). Catalysed by D-sedoheptulose 7-phosphate isomerase: gmhA (ECNIH2_05285).
* D-glycero-beta-D-manno-Heptose 7-phosphate => D-glycero-beta-D-manno-Heptose 1,7-bisphosphate. ATP + D-glycero-beta-D-manno-Heptose 7-phosphate <=> ADP + D-glycero-beta-D-manno-Heptose 1,7-bisphosphate (R05646, EC 2.7.1.167). Catalysed by D-beta-D-heptose 7-phosphate kinase / D-beta-D-heptose 1-phosphate adenosyltransferase: ECNIH2_19870.
* D-glycero-beta-D-manno-Heptose 1,7-bisphosphate => D-glycero-beta-D-manno-Heptose 1-phosphate. D-glycero-beta-D-manno-Heptose 1,7-bisphosphate + H2O <=> D-glycero-beta-D-manno-Heptose 1-phosphate + Orthophosphate (R05647, EC 3.1.3.82). Catalysed by D-glycero-D-manno-heptose 1,7-bisphosphate phosphatase: ECNIH2_05150.
* D-glycero-beta-D-manno-Heptose 1-phosphate => ADP-D-glycero-beta-D-manno-heptose. ATP + D-glycero-beta-D-manno-Heptose 1-phosphate <=> Diphosphate + ADP-D-glycero-beta-D-manno-heptose (R05644, EC 2.7.7.70). Catalysed by D-beta-D-heptose 7-phosphate kinase / D-beta-D-heptose 1-phosphate adenosyltransferase: ECNIH2_19870.
* ADP-D-glycero-beta-D-manno-heptose <=> ADP-L-glycero-beta-D-manno-heptose (R05176, EC 5.1.3.20). Catalysed by ADP-L-glycero-D-manno-heptose 6-epimerase: rfaD (ECNIH2_01345).
* Sedoheptulose 7-phosphate <=> D-glycero-alpha-D-manno-Heptose 7-phosphate (R09769, EC 5.3.1.28). Catalysed by D-sedoheptulose 7-phosphate isomerase: gmhA.
* D-glycero-alpha-D-manno-Heptose 1,7-bisphosphate => D-glycero-alpha-D-manno-Heptose 1-phosphate. D-glycero-alpha-D-manno-Heptose 1,7-bisphosphate + H2O <=> D-glycero-alpha-D-manno-Heptose 1-phosphate + Orthophosphate (R09771, EC 3.1.3.83). Catalysed by D-glycero-D-manno-heptose 1,7-bisphosphate phosphatase: ECNIH2_05150.
* Octadecanoyl-[acyl-carrier protein] + H. pylori KDO2-lipid IVA <=> Stearoyl-KDO2-lipid IVA + Acyl-carrier protein (R12193, EC 2.3.1.-). Catalysed by Kdo2-lipid IVA lauroyltransferase/acyltransferase: ECNIH2_09000, ECNIH2_11955.
* D-Arabinose 5-phosphate <=> D-Ribulose 5-phosphate (R01530, EC 5.3.1.13). Catalysed by arabinose-5-phosphate isomerase: ECNIH2_20785.
* 3-Deoxy-D-manno-octulosonyl-lipid IV(A) + CMP-3-deoxy-D-manno-octulosonate <=> Di[3-deoxy-D-manno-octulosonyl]-lipid IV(A) + CMP (R06285, EC 2.4.99.13). Catalysed by 3-deoxy-D-manno-octulosonic-acid transferase: ECNIH2_01295.

Other genes on the map
* ECNIH2_01335: ADP-heptose--LPS heptosyltransferase [K02841; EC 2.4.99.23]
* ECNIH2_01340: ADP-heptose--LPS heptosyltransferase [K02843; EC 2.4.99.24]
* ECNIH2_01315: glycosyl transferase family 9 [K02849; EC 2.4.99.25]
* ECNIH2_13820: hypothetical protein [K02849; EC 2.4.99.25]
* ECNIH2_01300: glycosyl transferase [K19354; EC 2.4.1.-]
* ECNIH2_01310: glycosyl transferase family 1 [K02844; EC 2.4.1.-]
* ECNIH2_03870: hypothetical protein [K02847; EC 2.4.99.26]

The pathway described above: Lipopolysaccharide biosynthesis - Enterobacter cloacae ECNIH2
KEGG pathway ecle00540
Class: Metabolism > Glycan biosynthesis and metabolism

Modules complete in this genome
* KDO2-lipid A biosynthesis, Raetz pathway, LpxL-LpxM type (M00060)
